Bl_obeum_A2162 (cumbof/muODE): tetrahydrofolate biosynthesis
Organism: an organism or community that the file does not name
10 reactions and 3 genes.

- ATP + L-Glutamate + 10-Formyltetrahydrofolate → H+ + ADP + Phosphate + 10-Formyl-THF-L-glutamate in the cytosol. 10-Formyltetrahydrofolate:L-glutamate ligase (ADP-forming) (EC 6.3.2.12), encoded by NZ_DS483518_1_574.
- ABEE + 6-hydroxymethyl dihydropterin → H2O + Dihydropteroate in the cytosol. 2-amino-4-hydroxy-6-hydroxymethyl-7,8-dihydropteridine:4-aminobenzoate 2-amino-4-hydroxydihydropteridine-6-methenyltransferase (EC 2.5.1.15), encoded by NZ_DS483518_1_73.
- ATP + L-Glutamate + Dihydropteroate → H+ + ADP + Phosphate + Dihydrofolate in the cytosol. 7,8-dihydropteroate:L-glutamate ligase (ADP-forming) (EC 6.3.2.12), encoded by NZ_DS483518_1_574.
- NAD + Tetrahydrofolate ⇌ H+ + NADH + Dihydrofolate in the cytosol. 5,6,7,8-Tetrahydrofolate:NAD+ oxidoreductase (EC 1.5.1.3), encoded by NZ_DS483518_1_16.
- NADP + Tetrahydrofolate ⇌ H+ + NADPH + Dihydrofolate in the cytosol. 5,6,7,8-Tetrahydrofolate:NADP+ oxidoreductase (EC 1.5.1.3), encoded by NZ_DS483518_1_16.
- NAD + Dihydrofolate ⇌ H+ + NADH + Folate in the cytosol. Dihydrofolate:NAD+ oxidoreductase (EC 1.5.1.3), encoded by NZ_DS483518_1_16.
- H+ + NADPH + Folate → NADP + Dihydrofolate in the cytosol. Dihydrofolate:NADP+ oxidoreductase (EC 1.5.1.3), encoded by NZ_DS483518_1_16.
- 2 H+ + 2 NADPH + Folate → 2 NADP + Tetrahydrofolate in the cytosol. 5,6,7,8-tetrahydrofolate:NADP+ oxidoreductase (EC 1.5.1.3), encoded by NZ_DS483518_1_16.
- 2 H+ + 2 NADH + Folate → 2 NAD + Tetrahydrofolate in the cytosol. 5,6,7,8-Tetrahydrofolate:NAD+ oxidoreductase (EC 1.5.1.3), encoded by NZ_DS483518_1_16.
- ABEE + 2-Amino-4-hydroxy-6-hydroxymethyl-7-8-dihydropteridinediphosphate → H+ + PPi + Dihydropteroate in the cytosol. 2-amino-4-hydroxy-6-hydroxymethyl-7,8-dihydropteridine-diphosphate:4-aminobenzoate 2-amino-4-hydroxydihydropteridine-6-methenyltransferase (EC 2.5.1.15), encoded by NZ_DS483518_1_73.

Genes: NZ_DS483518_1_16, NZ_DS483518_1_574, NZ_DS483518_1_73